Xenobiotics metabolism in Homo sapiens
Subsystem of blankName (kaist-sbml/BtaSBML2964), a genome-scale metabolic model of Homo sapiens. It holds 158 reactions and 114 genes.

1. Benzpyrene, NADPH:oxygen oxidoreductase (RH-hydroxylating or -epoxidizing) (MAR06992), EC 1.14.14.1
   benzo[a]pyrene + H+ + NADPH + O2 -> benzo[a]pyrene-9,10-oxide + H2O + NADP+  (cytosol)
   Genes: CYP3A43 or CYP3A5 or CYP2C18 or CYP1B1 or CYP2C9 or CYP2C8 or CYP1A1 or CYP3A4 or CYP3A7 or CYP2C19 or CYP3A7-CYP3A51P

2. MAR06997
   benzo[a]pyrene-9,10-oxide -> 9-hydroxybenzo[a]pyrene  (cytosol)

3. 9-hydroxybenzo[a]pyrene, NADPH:oxygen oxidoreductase (RH-hydroxylating or -epoxidizing) (MAR07000), EC 1.14.14.1
   9-hydroxybenzo[a]pyrene + H+ + NADPH + O2 -> 9-hydroxybenzo[a]pyrene-4,5-oxide + H2O + NADP+  (cytosol)
   Genes: CYP3A43 or CYP3A5 or CYP2C18 or CYP1B1 or CYP2C9 or CYP2C8 or CYP1A1 or CYP3A4 or CYP3A7 or CYP2C19 or CYP3A7-CYP3A51P

4. Microsomal Epoxide Hydrolase (MAR04033), EC 3.3.2.9
   benzo[a]pyrene-9,10-oxide + H2O -> 2 H+ + Benzo[A]Pyrene-9,10-Diol  (cytosol)
   Genes: EPHX2

5. Benzpyrene,NADPH:oxygen oxidoreductase (RH-hydroxylating or -epoxidizing) (MAR06993), EC 1.14.14.1
   benzo[a]pyrene + H+ + NADPH + O2 -> benzo[a]pyrene-7,8-oxide + H2O + NADP+  (cytosol)
   Genes: CYP3A43 or CYP3A5 or CYP2C18 or CYP1B1 or CYP2C9 or CYP2C8 or CYP1A1 or CYP3A4 or CYP3A7 or CYP2C19 or CYP3A7-CYP3A51P

6. benzo[a]pyrene-7,8-oxide hydrolase (MAR06996), EC 3.3.2.9
   benzo[a]pyrene-7,8-oxide + H2O <-> benzo[a]pyrene-7,8-diol  (cytosol)
   Genes: EPHX1

7. 7,8-dihydro-7-hydroxy-8-S-glutathionyl-benzo[a]pyrene hydrolase (MAR06998), EC 2.5.1.18
   benzo[a]pyrene-7,8-diol + GSH + H+ -> 7,8-dihydro-7-hydroxy-8-S-glutathionyl-benzo[a]pyrene + H2O  (cytosol)
   Genes: MGST1 or GSTO2 or GSTP1 or MGST2 or GSTT2 or GSTM1 or GSTM5 or GSTM3 or MGST3 or GSTO1 or GSTM4 or GSTA4 or GSTA3 or GSTA5 or GSTK1 or GSTM2 or GSTA1 or GSTA2

8. benzo[a]pyrene-7,8-diol, NADPH:oxygen oxidoreductase (RH-hydroxylating or -epoxidizing) (MAR06999), EC 1.14.14.1
   benzo[a]pyrene-7,8-diol + H+ + NADPH + O2 -> benzo[a]pyrene-7,8-dihydrodiol-9,10-oxide + H2O + NADP+  (cytosol)
   Genes: CYP3A43 or CYP3A5 or CYP2C18 or CYP1B1 or CYP2C9 or CYP2C8 or CYP1A1 or CYP3A4 or CYP3A7 or CYP2C19 or CYP3A7-CYP3A51P

9. benzpyrene,NADPH:oxygen oxidoreductase (RH-hydroxylating or -epoxidizing) (MAR06994), EC 1.14.14.1
   benzo[a]pyrene + H+ + NADPH + O2 -> benzo[a]pyrene-4,5-oxide + H2O + NADP+  (cytosol)
   Genes: CYP3A43 or CYP3A5 or CYP2C18 or CYP1B1 or CYP2C9 or CYP2C8 or CYP1A1 or CYP3A4 or CYP3A7 or CYP2C19 or CYP3A7-CYP3A51P

10. 4,5-dihydro-4-hydroxy-5-S-glutathionyl-benzo[a]pyrene glutathione-lyase (epoxide-forming) (MAR06995), EC 2.5.1.18
   4,5-dihydro-4-hydroxy-5-S-glutathionyl-benzo[a]pyrene <-> benzo[a]pyrene-4,5-oxide + GSH + H+  (cytosol)
   Genes: MGST1 or GSTO2 or GSTP1 or MGST2 or GSTT2 or GSTM1 or GSTM5 or GSTM3 or MGST3 or GSTO1 or GSTM4 or GSTA4 or GSTA3 or GSTA5 or GSTK1 or GSTM2 or GSTA1 or GSTA2

11. Microsomal Epoxide Hydrolase (MAR04027), EC 3.3.2.9
   benzo[a]pyrene-4,5-oxide + H2O -> 2 H+ + Benzo[A]Pyrene-4,5-Diol  (cytosol)
   Genes: EPHX2

12. (1R)-hydroxy-(2R)-glutathionyl-1,2-dihydronaphthalene glutathione-lyase (epoxide-forming) (MAR07003), EC 2.5.1.18
   (1R,2S)-naphthalene 1,2-oxide + GSH -> (1R)-hydroxy-(2R)-glutathionyl-1,2-dihydronaphthalene + H+  (cytosol)
   Genes: MGST1 or GSTO2 or GSTP1 or MGST2 or GSTT2 or GSTM1 or GSTM5 or GSTM3 or MGST3 or GSTO1 or GSTM4 or GSTA4 or GSTA3 or GSTA5 or GSTK1 or GSTM2 or GSTA1 or GSTA2

13. (1S)-hydroxy-(2S)-glutathionyl-1,2-dihydronaphthalene glutathione-lyase (epoxide-forming) (MAR07013), EC 2.5.1.18
   (1S,2R)-naphthalene 1,2-oxide + GSH -> (1S)-hydroxy-(2S)-glutathionyl-1,2-dihydronaphthalene + H+  (cytosol)
   Genes: MGST1 or GSTO2 or GSTP1 or MGST2 or GSTT2 or GSTM1 or GSTM5 or GSTM3 or MGST3 or GSTO1 or GSTM4 or GSTA4 or GSTA3 or GSTA5 or GSTK1 or GSTM2 or GSTA1 or GSTA2

14. glutathione-S-transferase (MAR07022), EC 2.5.1.18
   aflatoxin B1-exo-8,9-epoxide + GSH + H+ -> aflatoxin B1-exo-8,9-epoxide-GSH  (cytosol)
   Genes: MGST1 or GSTO2 or GSTP1 or MGST2 or GSTT2 or GSTM1 or GSTM5 or GSTM3 or MGST3 or GSTO1 or GSTM4 or GSTA4 or GSTA3 or GSTA5 or GSTK1 or GSTM2 or GSTA1 or GSTA2

15. trichloroethene:glutathione S-(1,2-dichlorovinyl)transferase (MAR07029), EC 2.5.1.18
   GSH + trichloroethene -> hydrochloride + S-(1,2-dichlorovinyl)glutathione  (cytosol)
   Genes: MGST1 or GSTO2 or GSTP1 or MGST2 or GSTT2 or GSTM1 or GSTM5 or GSTM3 or MGST3 or GSTO1 or GSTM4 or GSTA4 or GSTA3 or GSTA5 or GSTK1 or GSTM2 or GSTA1 or GSTA2

16. 3,4-dihydro-3-hydroxy-4-S-glutathionyl bromobenzene glutathione-lyase (epoxide-forming) (MAR07041), EC 2.5.1.18
   bromobenzene-3,4-oxide + GSH + H+ -> 3,4-dihydro-3-hydroxy-4-S-glutathionyl bromobenzene  (cytosol)
   Genes: MGST1 or GSTO2 or GSTP1 or MGST2 or GSTT2 or GSTM1 or GSTM5 or GSTM3 or MGST3 or GSTO1 or GSTM4 or GSTA4 or GSTA3 or GSTA5 or GSTK1 or GSTM2 or GSTA1 or GSTA2

17. 2,3-dihydro-2-S-glutathionyl-3-hydroxy bromobenzene glutathione-lyase (epoxide-forming) (MAR07050), EC 2.5.1.18
   bromobenzene-2,3-oxide + GSH + H+ -> 2,3-dihydro-2-S-glutathionyl-3-hydroxy bromobenzene  (cytosol)
   Genes: MGST1 or GSTO2 or GSTP1 or MGST2 or GSTT2 or GSTM1 or GSTM5 or GSTM3 or MGST3 or GSTO1 or GSTM4 or GSTA4 or GSTA3 or GSTA5 or GSTK1 or GSTM2 or GSTA1 or GSTA2

18. 1-nitro-5-hydroxy-6-glutathionyl-5,6-dihydronaphthalene glutathione-lyase (epoxide-forming) (MAR07079), EC 2.5.1.18
   1-nitronaphthalene-5,6-oxide + GSH + H+ -> 1-nitro-5-hydroxy-6-glutathionyl-5,6-dihydronaphthalene  (cytosol)
   Genes: MGST1 or GSTO2 or GSTP1 or MGST2 or GSTT2 or GSTM1 or GSTM5 or GSTM3 or MGST3 or GSTO1 or GSTM4 or GSTA4 or GSTA3 or GSTA5 or GSTK1 or GSTM2 or GSTA1 or GSTA2

19. 1-nitro-5-glutathionyl-6-hydroxy-5,6-dihydronaphthalene glutathione-lyase (epoxide-forming) (MAR07080), EC 2.5.1.18
   1-nitronaphthalene-5,6-oxide + GSH + H+ -> 1-nitro-5-glutathionyl-6-hydroxy-5,6-dihydronaphthalene  (cytosol)
   Genes: MGST1 or GSTO2 or GSTP1 or MGST2 or GSTT2 or GSTM1 or GSTM5 or GSTM3 or MGST3 or GSTO1 or GSTM4 or GSTA4 or GSTA3 or GSTA5 or GSTK1 or GSTM2 or GSTA1 or GSTA2

20. 1-nitro-7-hydroxy-8-glutathionyl-7,8-dihydronaphthalene glutathione-lyase (epoxide-forming) (MAR07083), EC 2.5.1.18
   1-nitronaphthalene-7,8-oxide + GSH + H+ -> 1-nitro-7-hydroxy-8-glutathionyl-7,8-dihydronaphthalene  (cytosol)
   Genes: MGST1 or GSTO2 or GSTP1 or MGST2 or GSTT2 or GSTM1 or GSTM5 or GSTM3 or MGST3 or GSTO1 or GSTM4 or GSTA4 or GSTA3 or GSTA5 or GSTK1 or GSTM2 or GSTA1 or GSTA2

21. 1-nitro-7-glutathionyl-8-hydroxy-7,8-dihydronaphthalene glutathione-lyase (epoxide-forming) (MAR07084), EC 2.5.1.18
   1-nitronaphthalene-7,8-oxide + GSH + H+ -> 1-nitro-7-glutathionyl-8-hydroxy-7,8-dihydronaphthalene  (cytosol)
   Genes: MGST1 or GSTO2 or GSTP1 or MGST2 or GSTT2 or GSTM1 or GSTM5 or GSTM3 or MGST3 or GSTO1 or GSTM4 or GSTA4 or GSTA3 or GSTA5 or GSTK1 or GSTM2 or GSTA1 or GSTA2

22. S-(2,2-dichloro-1-hydroxy)ethyl-glutathione 2,2-dichloroacetaldehyde-lyase (glutathione-forming) (MAR07089), EC 2.5.1.18
   2,2-dichloroacetaldehyde + GSH + H+ -> S-(2,2-dichloro-1-hydroxy)ethyl glutathione  (cytosol)
   Genes: MGST1 or GSTO2 or GSTP1 or MGST2 or GSTT2 or GSTM1 or GSTM5 or GSTM3 or MGST3 or GSTO1 or GSTM4 or GSTA4 or GSTA3 or GSTA5 or GSTK1 or GSTM2 or GSTA1 or GSTA2

23. 1,1-dichloroethylene-epoxide:glutathione S-(chloroepoxyethyl)transferase [2-(S-glutathionyl)acetyl-chloride-forming] (MAR07092), EC 2.5.1.18
   1,1-dichloroethylene epoxide + GSH -> 2-(S-glutathionyl)acetyl chloride + hydrochloride  (cytosol)
   Genes: MGST1 or GSTO2 or GSTP1 or MGST2 or GSTT2 or GSTM1 or GSTM5 or GSTM3 or MGST3 or GSTO1 or GSTM4 or GSTA4 or GSTA3 or GSTA5 or GSTK1 or GSTM2 or GSTA1 or GSTA2

24. 2-(S-glutathionyl)acetyl-chloride:glutathione 2-(S-glutathionyl)acetyltransferase (MAR07093), EC 2.5.1.18
   2-(S-glutathionyl)acetyl chloride + GSH -> 2-(S-glutathionyl)acetyl glutathione + hydrochloride  (cytosol)
   Genes: MGST1 or GSTO2 or GSTP1 or MGST2 or GSTT2 or GSTM1 or GSTM5 or GSTM3 or MGST3 or GSTO1 or GSTM4 or GSTA4 or GSTA3 or GSTA5 or GSTK1 or GSTM2 or GSTA1 or GSTA2

25. MAR07095
   2-(S-glutathionyl)acetyl glutathione + H2O -> 2-S-glutathionyl acetate + GSH  (cytosol)

26. chloroacetyl-chloride:glutathione S-chloroacetyltransferase (MAR07097), EC 2.5.1.18
   chloroacetyl chloride + GSH -> hydrochloride + S-(2-chloroacetyl)glutathione  (cytosol)
   Genes: MGST1 or GSTO2 or GSTP1 or MGST2 or GSTT2 or GSTM1 or GSTM5 or GSTM3 or MGST3 or GSTO1 or GSTM4 or GSTA4 or GSTA3 or GSTA5 or GSTK1 or GSTM2 or GSTA1 or GSTA2

27. 2-bromoacetaldehyde:glutathione S-(formylmethyl)transferase (MAR07100), EC 2.5.1.18
   2-bromoacetaldehyde + GSH -> 2 H+ + hydrobromic acid + S-(formylmethyl)glutathione  (cytosol)
   Genes: MGST1 or GSTO2 or GSTP1 or MGST2 or GSTT2 or GSTM1 or GSTM5 or GSTM3 or MGST3 or GSTO1 or GSTM4 or GSTA4 or GSTA3 or GSTA5 or GSTK1 or GSTM2 or GSTA1 or GSTA2

28. MAR07106
   3 H+ + S-(formylmethyl)glutathione -> S-(2-hydroxyethyl)glutathione  (cytosol)

29. 1,2-dibromoethane:glutathione ethylenetransferase (episulfonium-forming) (MAR07103)
   1,2-dibromoethane + GSH -> glutathione episulfonium ion + 2 H+ + 2 hydrobromic acid  (cytosol)
   Genes: MGST1 or GSTO2 or GSTP1 or MGST2 or GSTT2 or GSTT2B or GSTM1 or GSTM5 or GSTM3 or MGST3 or GSTO1 or GSTM4 or GSTA4 or GSTA3 or GSTA5 or GSTK1 or GSTM2 or GSTA1 or GSTA2

30. MAR07104
   glutathione episulfonium ion + H2O -> S-(2-hydroxyethyl)glutathione  (cytosol)

31. MAR07094
   2-(S-glutathionyl)acetyl chloride + H2O -> 2-S-glutathionyl acetate + chloride + H+  (cytosol)

32. chloride:hydrogen-peroxide oxidoreductase (hypochlorite-forming) (MAR06535), EC 1.11.1.7
   H2O + hypochlorite <-> chloride + H+ + H2O2  (cytosol)
   Genes: PRDX6 or EPX or PXDN or PXDNL or LPO
   Evidence: PMID 10753880

33. naphthalene, NADPH:oxygen oxidoreductase (RH-hydroxylating or -epoxidizing) (MAR07001), EC 1.14.14.1
   H+ + NADPH + naphthalene + O2 -> (1R,2S)-naphthalene 1,2-oxide + H2O + NADP+  (cytosol)
   Genes: CYP3A43 or CYP3A5 or CYP2C18 or CYP1B1 or CYP2C9 or CYP2C8 or CYP1A1 or CYP3A4 or CYP3A7 or CYP2C19 or CYP3A7-CYP3A51P

34. (1R,2S)-naphthalene 1,2-oxide hydrolase (MAR07004), EC 3.3.2.9
   (1R,2S)-naphthalene 1,2-oxide + H2O -> 1,2-dihydronaphthalene-1,2-diol  (cytosol)
   Genes: EPHX1

35. 1,2-Dihydronaphthalene-1,2-diol dehydrogenase (MAR07005), EC 1.3.1.20
   1,2-dihydronaphthalene-1,2-diol + NADP+ -> H+ + NADPH + naphthalene-1,2-diol  (cytosol)
   Genes: DHDH or AKR1C2 or AKR1C1 or AKR1C3 or AKR1C4

36. MAR07006
   naphthalene-1,2-diol -> 1,2-naphthoquinone + 2 H+  (cytosol)

37. 1,2-Dihydronaphthalene-1,2-diol, NADPH:oxygen oxidoreductase (RH-hydroxylating or -epoxidizing) (MAR07007)
   1,2-dihydronaphthalene-1,2-diol + H+ + NADPH + O2 -> 1,2-dihydroxy-3,4-epoxy-1,2,3,4-tetrahydronaphthalene + H2O + NADP+  (cytosol)

38. MAR07008
   (1R,2S)-naphthalene 1,2-oxide -> 1-naphthol  (cytosol)

39. MAR07009
   1-naphthol + H+ + NADPH + O2 -> 1,4-dihydroxynaphthalene + H2O + NADP+  (cytosol)

40. MAR07010
   1,4-dihydroxynaphthalene -> 1,4-naphthoquinone + 2 H+  (cytosol)

41. MAR07011
   (1R,2S)-naphthalene 1,2-oxide -> 2-naphthol  (cytosol)

42. beta-Naphthol, NADPH:oxygen oxidoreductase (RH-hydroxylating or -epoxidizing) (MAR07012)
   2-naphthol + H+ + NADPH + O2 -> H2O + NADP+ + naphthalene-1,2-diol  (cytosol)

43. Naphthalene, NADPH:oxygen oxidoreductase (RH-hydroxylating or -epoxidizing) (MAR07002), EC 1.14.14.1
   H+ + NADPH + naphthalene + O2 -> (1S,2R)-naphthalene 1,2-oxide + H2O + NADP+  (cytosol)
   Genes: CYP3A43 or CYP3A5 or CYP2C18 or CYP1B1 or CYP2C9 or CYP2C8 or CYP1A1 or CYP3A4 or CYP3A7 or CYP2C19 or CYP3A7-CYP3A51P

44. (1S,2R)-naphthalene 1,2-oxide hydrolase (MAR07014), EC 3.3.2.9
   (1S,2R)-naphthalene 1,2-oxide + H2O -> 1,2-dihydronaphthalene-1,2-diol  (cytosol)
   Genes: EPHX1

45. MAR07015
   (1S,2R)-naphthalene 1,2-oxide -> 1-naphthol  (cytosol)

46. MAR07016
   (1S,2R)-naphthalene 1,2-oxide -> 2-naphthol  (cytosol)

47. MAR07017, EC 1.14.14.1
   aflatoxin B1 + H+ + NADPH + O2 -> aflatoxin Q1 + H2O + NADP+  (cytosol)
   Genes: CYP3A43 or CYP3A5 or CYP2C18 or CYP1B1 or CYP2C9 or CYP2C8 or CYP1A1 or CYP3A4 or CYP3A7 or CYP2C19

48. MAR07018, EC 1.14.14.1
   aflatoxin B1 + H+ + NADPH + O2 -> aflatoxin M1 + H2O + NADP+  (cytosol)
   Genes: CYP1A2

49. MAR07019, EC 1.14.14.1
   aflatoxin M1 + H+ + NADPH + O2 <-> aflatoxin M1-8,9-epoxide + H2O + NADP+  (cytosol)
   Genes: CYP3A43 or CYP3A5 or CYP2C18 or CYP1B1 or CYP2C9 or CYP2C8 or CYP1A1 or CYP3A4 or CYP3A7 or CYP2C19

50. MAR07020, EC 1.14.14.1
   aflatoxin B1 + H+ + NADPH + O2 -> aflatoxin B1-endo-8,9-epoxide + H2O + NADP+  (cytosol)
   Genes: CYP1A2

51. MAR07021, EC 1.14.14.1
   aflatoxin B1 + H+ + NADPH + O2 -> aflatoxin B1-exo-8,9-epoxide + H2O + NADP+  (cytosol)
   Genes: CYP3A43 or CYP3A5 or CYP2C18 or CYP1B1 or CYP2C9 or CYP2C8 or CYP1A1 or CYP3A4 or CYP3A7 or CYP2C19 or CYP3A7-CYP3A51P

52. epoxide hydrolase (MAR07023), EC 3.3.2.9
   aflatoxin B1-exo-8,9-epoxide + H2O -> aflatoxin B1 diol  (cytosol)
   Genes: EPHX1

53. MAR07024
   aflatoxin B1 diol -> aflatoxin B1 dialdehyde + H+  (cytosol)

54. MAR07025, EC 1.1.1.11
   aflatoxin B1 dialdehyde + 2 H+ -> 1,2,3,4-tetrahydro-alpha,7-dihydroxy-beta-(hydroxymethyl)-9-methoxy-3,4-dioxocyclopenta[c][1]benzopyran-6-propanal  (cytosol)
   Genes: AKR7A2 or AKR7A3

55. MAR07026, EC 1.1.1.11
   1,2,3,4-tetrahydro-alpha,7-dihydroxy-beta-(hydroxymethyl)-9-methoxy-3,4-dioxocyclopenta[c][1]benzopyran-6-propanal + 3 H+ -> 6-[2,3-dihydroxy-1-(hydroxymethyl)propyl]-1,2-dihydro-7-hydroxy-9-methoxy-cyclopenta[c][1]benzopyran-3,4-dione  (cytosol)
   Genes: AKR7A2 or AKR7A3

56. MAR07027, EC 1.1.1.11
   aflatoxin B1 dialdehyde + 2 H+ -> alpha-(1,2-dihydroxyethyl)-1,2,3,4-tetrahydro-7-hydroxy-9-methoxy-3,4-dioxocyclopenta[c][1]benzopyran-6-acetaldehyde  (cytosol)
   Genes: AKR7A2 or AKR7A3

57. MAR07028, EC 1.1.1.11
   alpha-(1,2-dihydroxyethyl)-1,2,3,4-tetrahydro-7-hydroxy-9-methoxy-3,4-dioxocyclopenta[c][1]benzopyran-6-acetaldehyde + 3 H+ -> 6-[2,3-dihydroxy-1-(hydroxymethyl)propyl]-1,2-dihydro-7-hydroxy-9-methoxy-cyclopenta[c][1]benzopyran-3,4-dione  (cytosol)
   Genes: AKR7A2 or AKR7A3

58. trichloroethene, NADPH:oxygen oxidoreductase (RH-hydroxylating or -epoxidizing) (MAR07030), EC 1.14.14.1
   H+ + NADPH + O2 + trichloroethene -> H2O + NADP+ + TAG epoxide  (cytosol)
   Genes: CYP3A43 or CYP3A5 or CYP2C18 or CYP1B1 or CYP2C9 or CYP2C8 or CYP1A1 or CYP3A4 or CYP3A7 or CYP2C19 or CYP3A7-CYP3A51P

59. MAR07031
   TAG epoxide -> dichloroacetyl chloride  (cytosol)

60. MAR07032
   dichloroacetyl chloride + 2 NADPH + O2 -> chloride + dichloroacetate + H2O + 2 NADP+  (cytosol)

61. trichloroethene, NADPH:oxygen oxidoreductase (RH-hydroxylating or -epoxidizing) (MAR07033), EC 1.14.14.1
   H+ + NADPH + O2 + trichloroethene -> chloral + H2O + NADP+  (cytosol)
   Genes: CYP3A43 or CYP3A5 or CYP2C18 or CYP1B1 or CYP2C9 or CYP2C8 or CYP1A1 or CYP3A4 or CYP3A7 or CYP2C19 or CYP3A7-CYP3A51P

62. MAR07034
   chloral + H2O -> chloral hydrate  (cytosol)

63. Chloral:NAD(P)+ oxidoreductase (MAR07035), EC 1.2.1.5
   chloral hydrate + NAD+ -> 2 H+ + NADH + trichloroacetate  (cytosol)
   Genes: ALDH3B1 or ALDH3A1 or ALDH3B2 or ALDH1A3

64. MAR07037
   NADPH + trichloroacetate -> chloride + dichloroacetate + NADP+  (cytosol)

65. trichloroethanol:NAD+ oxidoreductase (MAR07038), EC 1.1.1.1
   chloral hydrate + H+ + NADH -> H2O + NAD+ + trichloroethanol  (cytosol)
   Genes: ADHFE1 or ADH6 or ADH1A or ADH7 or ADH1B or ADH5 or ADH4 or ADH1C

66. trichloroethanol, NADPH:oxygen oxidoreductase (RH-hydroxylating or -epoxidizing) (MAR07036), EC 1.14.14.1
   H+ + 2 NADPH + 2 O2 + trichloroethanol -> 3 H2O + 2 NADP+ + trichloroacetate  (cytosol)
   Genes: CYP3A43 or CYP3A5 or CYP2C18 or CYP1B1 or CYP2C9 or CYP2C8 or CYP1A1 or CYP3A4 or CYP3A7 or CYP2C19 or CYP3A7-CYP3A51P

67. UDP-glucuronate beta-D-glucuronosyltransferase (MAR07039), EC 2.4.1.17
   trichloroethanol + UDP-glucuronate -> H+ + trichloroethanol glucuronide + UDP  (cytosol)
   Genes: UGT2B10 or UGT2A3 or UGT2B28 or UGT3A1 or UGT2B4 or UGT1A6 or UGT3A2 or UGT2B7 or UGT2A1 or UGT2B15 or UGT2B17 or UGT2B11 or UGT1A5 or UGT1A9 or UGT1A1 or UGT1A8 or UGT1A10 or UGT1A3 or UGT1A7 or UGT1A4

68. bromobenzene, NADPH:oxygen oxidoreductase (RH-hydroxylating or -epoxidizing) (MAR07040), EC 1.14.14.1
   bromobenzene + H+ + NADPH + O2 -> bromobenzene-3,4-oxide + H2O + NADP+  (cytosol)
   Genes: CYP3A43 or CYP3A5 or CYP2C18 or CYP1B1 or CYP2C9 or CYP2C8 or CYP1A1 or CYP3A4 or CYP3A7 or CYP2C19 or CYP3A7-CYP3A51P

69. bromobenzene-3,4-oxide hydrolase (MAR07042), EC 3.3.2.9
   bromobenzene-3,4-oxide + H2O -> bromobenzene-3,4-dihydrodiol  (cytosol)
   Genes: EPHX1

70. MAR07047
   bromobenzene-3,4-dihydrodiol -> 4-bromocatechol + 2 H+  (cytosol)

71. MAR07046
   4-bromocatechol -> 4-bromo-3,5-cyclohexadiene-1,2-dione + 2 H+  (cytosol)

72. MAR07043
   bromobenzene-3,4-oxide -> 4-bromophenol  (cytosol)

73. 4-bromophenol, NADPH:oxygen oxidoreductase (RH-hydroxylating or -epoxidizing) (MAR07044), EC 1.14.14.1
   4-bromophenol + H+ + NADPH + O2 -> 4-bromophenol-2,3-epoxide + H2O + NADP+  (cytosol)
   Genes: CYP2E1

74. MAR07045
   4-bromophenol-2,3-epoxide -> 4-bromocatechol  (cytosol)

75. bromobenzene, NADPH:oxygen oxidoreductase (RH-hydroxylating or -epoxidizing) (MAR07048), EC 1.14.14.1
   bromobenzene + H+ + NADPH + O2 <-> bromobenzene-2,3-oxide + H2O + NADP+  (cytosol)
   Genes: CYP3A43 or CYP3A5 or CYP2C18 or CYP1B1 or CYP2C9 or CYP2C8 or CYP1A1 or CYP3A4 or CYP3A7 or CYP2C19 or CYP3A7-CYP3A51P

76. MAR07049
   2-bromophenol <-> bromobenzene-2,3-oxide  (cytosol)

77. bromobenzene-2,3-oxide hydrolase (MAR07051), EC 3.3.2.9
   bromobenzene-2,3-oxide + H2O -> bromobenzene-2,3-dihydrodiol  (cytosol)
   Genes: EPHX1

78. MAR07052, EC 1.14.14.1
   7,12-dimethylbenz[a]anthracene + H+ + NADPH + O2 -> 1a,11b-dihydro-4,9-dimethylbenz[a]anthra[3,4-b]oxirene + H2O + NADP+  (cytosol)
   Genes: CYP1B1

79. microsomal epoxide hydrolase (MAR07055), EC 3.3.2.9
   1a,11b-dihydro-4,9-dimethylbenz[a]anthra[3,4-b]oxirene + H2O -> trans-3,4-dihydro-3,4-dihydroxy-7,12-dimethylbenz[a]anthracene  (cytosol)
   Genes: EPHX1

80. MAR07056, EC 1.14.14.1
   H+ + NADPH + O2 + trans-3,4-dihydro-3,4-dihydroxy-7,12-dimethylbenz[a]anthracene -> (1aalpha,2beta,3alpha,11calpha)-1a,2,3,11c-tetrahydro-6,11-dimethylbenzo[6,7]phenanthro[3,4-b]oxirene-2,3-diol + H2O + NADP+  (cytosol)
   Genes: CYP3A43 or CYP3A5 or CYP2C18 or CYP1B1 or CYP2C9 or CYP2C8 or CYP1A1 or CYP3A4 or CYP3A7 or CYP2C19 or CYP3A7-CYP3A51P

81. MAR07053, EC 1.14.14.1
   7,12-dimethylbenz[a]anthracene + H+ + NADPH + O2 -> 7-hydroxymethyl-12-methylbenz[a]anthracene + H2O + NADP+  (cytosol)
   Genes: CYP3A43 or CYP3A5 or CYP2C18 or CYP1B1 or CYP2C9 or CYP2C8 or CYP1A1 or CYP3A4 or CYP3A7 or CYP2C19

82. 3'-phosphoadenylyl-sulfate:7-hydroxymethyl-12-methylbenz[a]anthracene sulfotransferase (MAR07057), EC 2.8.2.14
   7-hydroxymethyl-12-methylbenz[a]anthracene + PAPS -> 7-hydroxymethyl-12-methylbenz[a]anthracene sulfate + PAP  (cytosol)
   Genes: SULT2A1

83. MAR07054, EC 1.14.14.1
   7,12-dimethylbenz[a]anthracene + H+ + NADPH + O2 -> 7,12-dimethylbenz[a]anthracene 5,6-oxide + H2O + NADP+  (cytosol)
   Genes: CYP3A43 or CYP3A5 or CYP2C18 or CYP1B1 or CYP2C9 or CYP2C8 or CYP1A1 or CYP3A4 or CYP3A7 or CYP2C19 or CYP3A7-CYP3A51P

84. microsomal epoxide hydrolase (MAR07058), EC 3.3.2.9
   7,12-dimethylbenz[a]anthracene 5,6-oxide + H2O -> trans-5,6-dihydro-5,6-dihydroxy-7,12-dimethylbenz[a]anthracene  (cytosol)
   Genes: EPHX1

85. carbonyl reductase (MAR07059), EC 1.1.1.146, 1.1.1.184, 1.3.1.20
   4-(n-nitrosomethylamino)-1-(3-pyridyl)-1-butanone + H+ + NADPH -> 4-(methylnitrosamino)-1-(3-pyridyl)-1-butanol + NADP+  (cytosol)
   Genes: DHDH or HSD11B1 or AKR1C2 or CBR1 or CBR3 or AKR1C1 or AKR1C3 or AKR1C4

86. MAR07063
   4-(methylnitrosamino)-1-(3-pyridyl)-1-butanol + H+ + NADPH + O2 -> 1-(methylnitrosoamino)-4-(3-pyridinyl)-1,4-butanediol + H2O + NADP+  (cytosol)
   Genes: CYP2A13

87. MAR07073
   1-(methylnitrosoamino)-4-(3-pyridinyl)-1,4-butanediol -> 5-(3-pyridyl)-2-hydroxytetrahydrofuran + N-nitrosomethanamine  (cytosol)

88. MAR07074
   5-(3-pyridyl)-2-hydroxytetrahydrofuran + NADPH + O2 -> gamma-hydroxy-3-pyridinebutanoate + H2O + NADP+  (cytosol)

89. MAR07064
   4-(methylnitrosamino)-1-(3-pyridyl)-1-butanol + H+ + NADPH + O2 -> alpha-[3-[(hydroxymethyl)nitrosoamino]propyl]-3-pyridinemethanol + H2O + NADP+  (cytosol)
   Genes: CYP2A13

90. MAR07077
   alpha-[3-[(hydroxymethyl)nitrosoamino]propyl]-3-pyridinemethanol -> alpha-[3-(nitrosoamino)propyl]-3-pyridinemethanol + formaldehyde  (cytosol)

91. MAR07075
   alpha-[3-(nitrosoamino)propyl]-3-pyridinemethanol -> 1-(3-pyridinyl)-1,4-butanediol + nitrogen  (cytosol)

92. MAR07076
   1-(3-pyridinyl)-1,4-butanediol + NADPH + O2 -> gamma-hydroxy-3-pyridinebutanoate + 2 H+ + H2O + NADP+  (cytosol)

93. MAR07065, EC 2.4.1.17
   4-(methylnitrosamino)-1-(3-pyridyl)-1-butanol + UDP-glucuronate -> 4-(methylnitrosamino)-1-(3-pyridyl)-1-butanol glucuronide + UDP  (cytosol)
   Genes: UGT2B10 or UGT2A3 or UGT2B28 or UGT3A1 or UGT2B4 or UGT1A6 or UGT3A2 or UGT2B7 or UGT2A1 or UGT2B15 or UGT2B17 or UGT2B11 or UGT1A5 or UGT1A9 or UGT1A1 or UGT1A8 or UGT1A10 or UGT1A3 or UGT1A7 or UGT1A4

94. MAR07066, EC 2.4.1.17
   4-(methylnitrosamino)-1-(3-pyridyl)-1-butanol + UDP-glucuronate -> NNAL-N-glucuronide + UDP  (cytosol)
   Genes: UGT2B10 or UGT2A3 or UGT2B28 or UGT3A1 or UGT2B4 or UGT1A6 or UGT3A2 or UGT2B7 or UGT2A1 or UGT2B15 or UGT2B17 or UGT2B11 or UGT1A5 or UGT1A9 or UGT1A1 or UGT1A8 or UGT1A10 or UGT1A3 or UGT1A7 or UGT1A4

95. MAR07067
   4-(methylnitrosamino)-1-(3-pyridyl)-1-butanol + H+ + NADPH + O2 -> 4-(methylnitrosamino)-1-(3-pyridyl-N-oxide)-1-butanol + H2O + NADP+  (cytosol)

96. MAR07060, EC 1.14.14.1
   4-(n-nitrosomethylamino)-1-(3-pyridyl)-1-butanone + H+ + NADPH + O2 -> 4-[(hydroxymethyl)nitrosoamino]-1-(3-pyridinyl)-1-butanone + H2O + NADP+  (cytosol)
   Genes: CYP3A43 or CYP3A5 or CYP2C18 or CYP1B1 or CYP2C9 or CYP2C8 or CYP1A1 or CYP3A4 or CYP3A7 or CYP2C19 or CYP3A7-CYP3A51P

97. MAR07068
   4-[(hydroxymethyl)nitrosoamino]-1-(3-pyridinyl)-1-butanone -> 4-(nitrosoamino)-1-(3-pyridinyl)-1-butanone + formaldehyde  (cytosol)

98. MAR07069
   4-(nitrosoamino)-1-(3-pyridinyl)-1-butanone -> 4-hydroxy-1-(3-pyridinyl)-1-butanone + nitrogen  (cytosol)

99. MAR07070
   4-hydroxy-1-(3-pyridinyl)-1-butanone + NADPH + O2 -> 3-succinoylpyridine + H+ + H2O + NADP+  (cytosol)

100. MAR07061, EC 1.14.14.1
   4-(n-nitrosomethylamino)-1-(3-pyridyl)-1-butanone + H+ + NADPH + O2 -> 4-hydroxy-4-(methylnitrosoamino)-1-(3-pyridinyl)-1-butanone + H2O + NADP+  (cytosol)
   Genes: CYP2D6 or CYP2E1 or CYP2A13 or CYP2A7 or CYP2A6

101. MAR07071
   4-hydroxy-4-(methylnitrosoamino)-1-(3-pyridinyl)-1-butanone -> 4-oxo-1-(3-pyridyl)-1-butanone + N-nitrosomethanamine  (cytosol)

102. MAR07072
   4-oxo-1-(3-pyridyl)-1-butanone + H+ + NADPH + O2 -> 3-succinoylpyridine + H2O + NADP+  (cytosol)

103. MAR07062
   4-(n-nitrosomethylamino)-1-(3-pyridyl)-1-butanone + H+ + NADPH + O2 -> 4-(methylnitrosamino)-1-(1-oxido-3-pyridinyl)-1-butanone + H2O + NADP+  (cytosol)

104. 1-nitronaphthalene, NADPH:oxygen oxidoreductase (RH-hydroxylating or -epoxidizing) (MAR07078), EC 1.14.14.1
   1-nitronaphthalene + 2 H+ + NADPH + O2 -> 1-nitronaphthalene-5,6-oxide + H2O + NADP+  (cytosol)
   Genes: CYP3A43 or CYP3A5 or CYP2C18 or CYP1B1 or CYP2C9 or CYP2C8 or CYP1A1 or CYP3A4 or CYP3A7 or CYP2C19 or CYP3A7-CYP3A51P

105. 1-nitronaphthalene-5,6-oxide hydrolase (MAR07081), EC 3.3.2.9
   1-nitronaphthalene-5,6-oxide + H2O -> 1-nitro-5,6-dihydroxy-dihydronaphthalene  (cytosol)
   Genes: EPHX1

106. 1-nitronaphthalene, NADPH:oxygen oxidoreductase (RH-hydroxylating or -epoxidizing) (MAR07082), EC 1.14.14.1
   1-nitronaphthalene + 2 H+ + NADPH + O2 -> 1-nitronaphthalene-7,8-oxide + H2O + NADP+  (cytosol)
   Genes: CYP3A43 or CYP3A5 or CYP2C18 or CYP1B1 or CYP2C9 or CYP2C8 or CYP1A1 or CYP3A4 or CYP3A7 or CYP2C19 or CYP3A7-CYP3A51P

107. MAR07085
   1-nitronaphthalene + 3 H+ -> 1-nitrosonaphthalene + H2O  (cytosol)

108. MAR07086
   1-nitrosonaphthalene + 2 H+ -> N-hydroxy-1-aminonaphthalene  (cytosol)

109. MAR07087
   2 H+ + N-hydroxy-1-aminonaphthalene -> 1-naphthylamine + H2O  (cytosol)

110. 1,1-dichloroethylene, NADPH:oxygen oxidoreductase (RH-hydroxylating or -epoxidizing) (MAR07088), EC 1.14.14.1
   1,1-dichloroethylene + H+ + NADPH + O2 -> 2,2-dichloroacetaldehyde + H2O + NADP+  (cytosol)
   Genes: CYP3A43 or CYP3A5 or CYP2C18 or CYP1B1 or CYP2C9 or CYP2C8 or CYP1A1 or CYP3A4 or CYP3A7 or CYP2C19 or CYP3A7-CYP3A51P

111. MAR07090
   2,2-dichloroacetaldehyde + H2O -> 2,2-dichloro-1,1-ethanediol  (cytosol)

112. 1,1-dichloroethylene, NADPH:oxygen oxidoreductase (RH-hydroxylating or -epoxidizing) (MAR07091), EC 1.14.14.1
   1,1-dichloroethylene + H+ + NADPH + O2 -> 1,1-dichloroethylene epoxide + H2O + NADP+  (cytosol)
   Genes: CYP3A43 or CYP3A5 or CYP2C18 or CYP1B1 or CYP2C9 or CYP2C8 or CYP1A1 or CYP3A4 or CYP3A7 or CYP2C19 or CYP3A7-CYP3A51P

113. 1,1-dichloroethylene, NADPH:oxygen oxidoreductase (RH-hydroxylating or -epoxidizing) (MAR07096), EC 1.14.14.1
   1,1-dichloroethylene + H+ + NADPH + O2 -> chloroacetyl chloride + H2O + NADP+  (cytosol)
   Genes: CYP3A43 or CYP3A5 or CYP2C18 or CYP1B1 or CYP2C9 or CYP2C8 or CYP1A1 or CYP3A4 or CYP3A7 or CYP2C19 or CYP3A7-CYP3A51P

114. MAR07098
   chloroacetyl chloride + H2O -> chloride + chloroacetic acid + 2 H+  (cytosol)

115. 1,2-dibromoethane,NADPH:oxygen oxidoreductase (RH-hydroxylating or -epoxidizing) (MAR07099), EC 1.14.14.1
   1,2-dibromoethane + NADPH + O2 -> 2-bromoacetaldehyde + H2O + hydrobromic acid + NADP+  (cytosol)
   Genes: CYP2E1

116. MAR07688, EC 2.8.2.1
   PAPS + PNP -> 4-nitrophenyl-sulfate + H+ + PAP  (cytosol)
   Genes: SULT1A1 or SULT1A2 or SULT1A4 or SULT1A3

117. MAR08032, EC 1.14.13.-
   debrisoquin + H+ + NADPH + O2 -> 4-hydroxy-debrisoquine + H2O + NADP+  (cytosol)
   Genes: CYP2C9 or CYP2C19

118. MAR08034, EC 1.14.13.-
   H+ + NADPH + O2 + PNP -> 4-nitrocatechol + H2O + NADP+  (cytosol)
   Genes: CYP2E1

119. MAR08036, EC 1.14.15.3
   H+ + lauric acid + NADPH + O2 -> 12-hydroxydodecanoic acid + H2O + NADP+  (cytosol)
   Genes: CYP4A22 or CYP4A11

120. MAR08037, EC 1.14.15.3
   H+ + myristic acid + NADPH + O2 -> 14-hydroxytetradecanoic acid + H2O + NADP+  (cytosol)
   Genes: CYP4A22 or CYP4A11

121. Hexadecanoic acid:fatty acid omega-hydroxylase (MAR08038), EC 1.14.15.3
   H+ + NADPH + O2 + palmitate -> 16-hydroxyhexadecanoic acid + H2O + NADP+  (cytosol)
   Genes: CYP4A22 or CYP4A11

122. MAR08040, EC 1.14.14.1
   coumarin + H+ + NADPH + O2 -> H2O + NADP+ + umbelliferone  (cytosol)
   Genes: CYP2A13 or CYP2A7 or CYP2A6

123. MAR08043, EC 1.14.14.1
   antipyrine + H+ + NADPH + 0.5 O2 -> edaravone + methanol + NADP+  (cytosol)
   Genes: CYP2C18

124. MAR08046, EC 1.14.13.-
   H+ + NADPH + O2 + omeprazole -> 5-hydroxy-omeprazole + H2O + NADP+  (cytosol)
   Genes: CYP2C19

125. MAR08049, EC 1.14.14.1
   H+ + NADPH + O2 + paclitaxel -> 6-hydroxypaclitaxel + H2O + NADP+  (cytosol)
   Genes: CYP2C8

126. MAR08052, EC 1.14.13.-
   H+ + NADPH + O2 + tolbutamide -> 4-hydroxy-tolbutamide + H2O + NADP+  (cytosol)
   Genes: CYP2C9

127. MAR08055, EC 1.14.13.32
   H+ + NADPH + nifedipine + O2 -> H2O + hydroxy-nifedipine + NADP+  (cytosol)
   Genes: CYP3A4

128. MAR08059, EC 1.14.14.1
   ebastine + H+ + NADPH + O2 -> H2O + hydroxylated-ebastine + NADP+  (endoplasmic reticulum)
   Genes: CYP4F12

129. MAR08596, EC 1.14.13.80
   H+ + limonene + NADPH + O2 -> (-)-trans-carveol + H2O + NADP+  (cytosol)
   Genes: CYP2C9 or CYP2C19

130. MAR08598
   H+ + limonene + NADPH + O2 -> H2O + NADP+ + perillyl alcohol  (cytosol)
   Genes: CYP2C9 or CYP2C19

131. MAR08601
   (+)-alpha-pinene + H+ + NADPH + O2 -> alpha-pinene-oxide + H2O + NADP+  (cytosol)
   Genes: CYP2C9 or CYP2C19

132. MAR06536, EC 1.11.1.7
   H+ + hypochlorite + nitrite <-> H2O + nitryl-chloride  (cytosol)
   Genes: PRDX6 or EPX or PXDN or PXDNL or LPO
   Evidence: PMID 9450756

133. 4-nitrophenyl phosphate phosphohydrolase (MAR09569), EC 3.1.3.1, 3.1.3.2, 3.1.3.41
   4-nitrophenyl-phosphate + H2O -> Pi + PNP  (extracellular)
   Genes: ALDH3B1 or ACP3 or ACP5 or ACP2 or ACP4 or ACP1 or PXYLP1 or ALPL or ACP6 or ALPP or ALPG or ALPI or ALDH1A3
   Evidence: PMID 11797369, 1730777, 388794

134. Unspecific Monooxygenase (MAR04017), EC 1.14.14.1
   benzo[a]pyrene + H+ + NADPH + O2 -> H2O + NADP+ + Benzo[A]Pyrene-2,3-Oxide  (cytosol)

135. Microsomal Epoxide Hydrolase (MAR04021), EC 3.3.2.9
   H2O + Benzo[A]Pyrene-2,3-Oxide -> Benzo[A]Pyrene-2,3-Diol  (cytosol)
   Genes: EPHX2

136. Unspecific Monooxygenase (MAR04019), EC 1.14.14.1
   H+ + NADPH + O2 + benzo[a]pyrene -> H2O + NADP+ + Benzo[A]Pyrene-2,3-Oxide  (endoplasmic reticulum)
   Genes: CYP3A43 or CYP2D6 or CYP3A5 or CYP2C18 or CYP2E1 or CYP2J2 or CYP19A1 or CYP1B1 or CYP2C9 or CYP2C8 or CYP1A1 or CYP1A2 or CYP4B1 or CYP3A4 or CYP3A7 or CYP2S1 or CYP4F11 or CYP4Z1 or CYP4F12 or CYP4X1 or CYP4F8 or CYP2B6 or CYP2F1 or CYP2A13 or CYP2A7 or CYP2A6

137. Microsomal Epoxide Hydrolase (MAR04023), EC 3.3.2.9
   H2O + Benzo[A]Pyrene-2,3-Oxide -> Benzo[A]Pyrene-2,3-Diol  (endoplasmic reticulum)
   Genes: EPHX1

138. Microsomal Epoxide Hydrolase (MAR04025), EC 3.3.2.9
   H2O + Benzo[A]Pyrene-2,3-Oxide -> Benzo[A]Pyrene-2,3-Diol  (peroxisome)
   Genes: EPHX2

139. Microsomal Epoxide Hydrolase (MAR04029), EC 3.3.2.9
   H2O + benzo[a]pyrene-4,5-oxide -> 2 H+ + Benzo[A]Pyrene-4,5-Diol  (endoplasmic reticulum)
   Genes: EPHX1

140. Microsomal Epoxide Hydrolase (MAR04031), EC 3.3.2.9
   H2O + benzo[a]pyrene-4,5-oxide -> 2 H+ + Benzo[A]Pyrene-4,5-Diol  (peroxisome)
   Genes: EPHX2

141. Microsomal Epoxide Hydrolase (MAR04035), EC 3.3.2.9
   H2O + benzo[a]pyrene-9,10-oxide -> 2 H+ + Benzo[A]Pyrene-9,10-Diol  (endoplasmic reticulum)
   Genes: EPHX1

142. Microsomal Epoxide Hydrolase (MAR04037), EC 3.3.2.9
   H2O + benzo[a]pyrene-9,10-oxide -> 2 H+ + Benzo[A]Pyrene-9,10-Diol  (peroxisome)
   Genes: EPHX2

143. Unspecific Monooxygenase (MAR04039), EC 1.14.14.1
   7,12-dimethylbenz[a]anthracene + H+ + NADPH + O2 -> H2O + NADP+ + 7,12-Dimethylbenz[A]Anthracene-3,4-Oxide  (cytosol)

144. Microsomal Epoxide Hydrolase (MAR04043), EC 3.3.2.9
   H2O + 7,12-Dimethylbenz[A]Anthracene-3,4-Oxide -> 7,12-Dimethylbenz[A]Anthracene-3,4-Diol  (cytosol)
   Genes: EPHX2

145. Unspecific Monooxygenase (MAR04049), EC 1.14.14.1
   H+ + NADPH + O2 + 7,12-Dimethylbenz[A]Anthracene-3,4-Diol -> H2O + NADP+ + 7,12-Dimethylbenz[A]Anthracene-3,4-Diol-1,2-Epoxide  (cytosol)

146. Unspecific Monooxygenase (MAR04041), EC 1.14.14.1
   H+ + NADPH + O2 + 7,12-dimethylbenz[a]anthracene -> H2O + NADP+ + 7,12-Dimethylbenz[A]Anthracene-3,4-Oxide  (endoplasmic reticulum)
   Genes: CYP3A43 or CYP2D6 or CYP3A5 or CYP2C18 or CYP2E1 or CYP2J2 or CYP19A1 or CYP1B1 or CYP2C9 or CYP2C8 or CYP1A1 or CYP1A2 or CYP4B1 or CYP3A4 or CYP3A7 or CYP2S1 or CYP4F11 or CYP4Z1 or CYP4F12 or CYP4X1 or CYP4F8 or CYP2B6 or CYP2F1 or CYP2A13 or CYP2A7 or CYP2A6

147. Microsomal Epoxide Hydrolase (MAR04045), EC 3.3.2.9
   H2O + 7,12-Dimethylbenz[A]Anthracene-3,4-Oxide -> 7,12-Dimethylbenz[A]Anthracene-3,4-Diol  (endoplasmic reticulum)
   Genes: EPHX1

148. Unspecific Monooxygenase (MAR04051), EC 1.14.14.1
   H+ + NADPH + O2 + 7,12-Dimethylbenz[A]Anthracene-3,4-Diol -> H2O + NADP+ + 7,12-Dimethylbenz[A]Anthracene-3,4-Diol-1,2-Epoxide  (endoplasmic reticulum)
   Genes: CYP3A43 or CYP2D6 or CYP3A5 or CYP2C18 or CYP2E1 or CYP2J2 or CYP19A1 or CYP1B1 or CYP2C9 or CYP2C8 or CYP1A1 or CYP1A2 or CYP4B1 or CYP3A4 or CYP3A7 or CYP2S1 or CYP4F11 or CYP4Z1 or CYP4F12 or CYP4X1 or CYP4F8 or CYP2B6 or CYP2F1 or CYP2A13 or CYP2A7 or CYP2A6

149. Microsomal Epoxide Hydrolase (MAR04047), EC 3.3.2.9
   H2O + 7,12-Dimethylbenz[A]Anthracene-3,4-Oxide -> 7,12-Dimethylbenz[A]Anthracene-3,4-Diol  (peroxisome)
   Genes: EPHX2

150. Unspecific Monooxygenase (MAR04053), EC 1.14.14.1
   H+ + NADPH + O2 + Dibenzo[A,L]Pyrene -> H2O + NADP+ + Dibenzo[A,L]Pyrene-11,12-Epoxide  (cytosol)

151. Microsomal Epoxide Hydrolase (MAR04057), EC 3.3.2.9
   H2O + Dibenzo[A,L]Pyrene-11,12-Epoxide -> Dibenzo[A,L]Pyrene-11,12-Diol  (cytosol)
   Genes: EPHX2

152. Unspecific Monooxygenase (MAR04088), EC 1.14.14.1
   NADPH + O2 + Dibenzo[A,L]Pyrene-11,12-Diol -> H+ + H2O + NADP+ + Dibenzo[A,L]Pyrene-11,12-Diol-13,14-Epoxide  (cytosol)

153. Unspecific Monooxygenase (MAR04055), EC 1.14.14.1
   H+ + NADPH + O2 + Dibenzo[A,L]Pyrene -> H2O + NADP+ + Dibenzo[A,L]Pyrene-11,12-Epoxide  (endoplasmic reticulum)
   Genes: CYP3A43 or CYP2D6 or CYP3A5 or CYP2C18 or CYP2E1 or CYP2J2 or CYP19A1 or CYP1B1 or CYP2C9 or CYP2C8 or CYP1A1 or CYP1A2 or CYP4B1 or CYP3A4 or CYP3A7 or CYP2S1 or CYP4F11 or CYP4Z1 or CYP4F12 or CYP4X1 or CYP4F8 or CYP2B6 or CYP2F1 or CYP2A13 or CYP2A7 or CYP2A6

154. Microsomal Epoxide Hydrolase (MAR04074), EC 3.3.2.9
   H2O + Dibenzo[A,L]Pyrene-11,12-Epoxide -> Dibenzo[A,L]Pyrene-11,12-Diol  (endoplasmic reticulum)
   Genes: EPHX1

155. Unspecific Monooxygenase (MAR04090), EC 1.14.14.1
   NADPH + O2 + Dibenzo[A,L]Pyrene-11,12-Diol -> H+ + H2O + NADP+ + Dibenzo[A,L]Pyrene-11,12-Diol-13,14-Epoxide  (endoplasmic reticulum)
   Genes: CYP3A43 or CYP2D6 or CYP3A5 or CYP2C18 or CYP2E1 or CYP2J2 or CYP19A1 or CYP1B1 or CYP2C9 or CYP2C8 or CYP1A1 or CYP1A2 or CYP4B1 or CYP3A4 or CYP3A7 or CYP2S1 or CYP4F11 or CYP4Z1 or CYP4F12 or CYP4X1 or CYP4F8 or CYP2B6 or CYP2F1 or CYP2A13 or CYP2A7 or CYP2A6

156. Microsomal Epoxide Hydrolase (MAR04076), EC 3.3.2.9
   H2O + Dibenzo[A,L]Pyrene-11,12-Epoxide -> Dibenzo[A,L]Pyrene-11,12-Diol  (peroxisome)
   Genes: EPHX2

Boundary reactions, extracellular, both ways: lovastatin-hydroxyacid form; pitavastatin-M13.

Genes: CYP3A43, CYP3A5, CYP2C18, CYP1B1, CYP2C9, CYP2C8, CYP1A1, CYP3A4, CYP3A7, CYP2C19, CYP3A7-CYP3A51P, MGST1, GSTO2, GSTP1, MGST2, GSTT2, GSTM1, GSTM5, GSTM3, MGST3, GSTO1, GSTM4, GSTA4, GSTA3, GSTA5, GSTK1, GSTM2, GSTA1, GSTA2, EPHX1, DHDH, AKR1C2, AKR1C1, AKR1C3, AKR1C4, CYP1A2, AKR7A2, AKR7A3, ALDH3B1, ALDH3A1, ALDH3B2, ALDH1A3, ADHFE1, ADH6, ADH1A, ADH7, ADH1B, ADH5, ADH4, ADH1C, UGT2B10, UGT2A3, UGT2B28, UGT3A1, UGT2B4, UGT1A6, UGT3A2, UGT2B7, UGT2A1, UGT2B15, UGT2B17, UGT2B11, UGT1A5, UGT1A9, UGT1A1, UGT1A8, UGT1A10, UGT1A3, UGT1A7, UGT1A4, CYP2E1, SULT2A1, HSD11B1, CBR1, CBR3, CYP2D6, CYP2A13, CYP2A7, CYP2A6, GSTT2B, SULT1A1, SULT1A2, SULT1A4, SULT1A3, CYP4A22, CYP4A11, CYP4F12, PRDX6, EPX, PXDN, PXDNL, LPO, ACP3, ACP5, ACP2, ACP4, ACP1, PXYLP1, ALPL, ACP6, ALPP, ALPG, ALPI, CYP2J2, CYP19A1, CYP4B1, CYP2S1, CYP4F11, CYP4Z1, CYP4X1, CYP4F8, CYP2B6, CYP2F1, EPHX2